One subsystem of 1019.50 (emmamglass/PATHGENN), a genome-scale metabolic model of Capnocytophaga sputigena: 3 reactions and 4 genes.
The model file names no subsystems; reactions are grouped by the subsystem or pathway that their identifiers have in BiGG, VMH, KEGG or MetaCyc, so a group may be only a fragment of its pathway.
The model names genes by KEGG entries, such as cspu:CGC55_12450. These are probably homologs, not this organism's own genes.

1. 2-Oxoadipate Dehydrogenase Complex, EC 1.2.4.2, 1.8.1.4, 2.3.1.61
   2-Oxoadipate + NAD + CoA ⇌ Glutaryl-CoA + NADH + CO2  (cytosol)
   Genes: cspu:CGC55_12450

2. 2-Aminomuconate Aminohydrolase, EC 3.5.99.5
   o-Aminomuconate + H2O → 4-Oxalocrotonate + NH3  (cytosol)
   Genes: dko:I596_660

3. Indole Acetamide Hydrolase, EC 3.5.1.4
   Indole-3-acetamide + H2O → Indoleacetate + NH3  (cytosol)
   Genes: lagg:B0E33_10030 or vei:Veis_0353

Genes: cspu:CGC55_12450, dko:I596_660, lagg:B0E33_10030, vei:Veis_0353

Subsystem: Tryptophan metabolism